One subsystem of blankName (SysBioChalmers/Yarrowia_Multifactor), a genome-scale metabolic model of Yarrowia lipolytica CLIB122: 23 reactions and 14 genes.

- NAD + D-arabinose + 0.0813353 prot_Q6BZU5 → H+_p+1 + NADH + D-arabinono-1,4-lactone in the cytoplasm. D-arabinose 1-dehydrogenase (NAD), encoded by YALI0F30811g. Closed in the default model.
- H+_p+1 + D-xylose + NADPH + 0.0415139 prot_Q6C9X2 → xylitol + NADP(+) in the cytoplasm. xylose reductase, encoded by YALI0D07634g.
- xylitol + NAD + 0.0622974 prot_Q6C648 → H+_p+1 + D-xylulose + NADH in the cytoplasm. xylitol dehydrogenase (D-xyulose-forming), encoded by YALI0E12463g.
- H+_p+1 + L-arabinose + NADPH + 0.247413 prot_Q6C9X2 → L-arabinitol + NADP(+) in the cytoplasm. arabinose reductase, encoded by YALI0D07634g.
- NADP(+) + D-arabinose + 0.637781 prot_Q6CGV3 → H+_p+1 + NADPH + D-arabinono-1,4-lactone in the cytoplasm. D-arabinose 1-dehydrogenase (NADP), encoded by YALI0A15906g. Closed in the default model.
- 3 H+_p+1 + 2 NADH + UDP-D-glucuronate + 6.87579 prot_Q6C7T7 → 2 NAD + H2O + UDP-D-glucose in the cytoplasm. UDP-glucose:NAD+ 6-oxidoreductase (reversible), encoded by YALI0D25476g.
- 2 NAD + H2O + UDP-D-glucose + 2.05743 prot_Q6C7T7 → 3 H+_p+1 + 2 NADH + UDP-D-glucuronate in the cytoplasm. UDP-glucose:NAD+ 6-oxidoreductase, encoded by YALI0D25476g.
- H+_p+1 + NADH + erythrose + 0.826397 prot_standard → NAD + erythritol in the cytoplasm. erythrose reductase, no gene assigned.
- NAD + erythritol + 0.826397 prot_standard → H+_p+1 + NADH + erythrose in the cytoplasm. erythrose reductase (reversible), no gene assigned.
- H+_p+1 + D-xylulose + NADH + 0.826397 prot_standard → NAD + D-arabinitol in the cytoplasm. arabinitol dehydrogenase, no gene assigned.
- NAD + D-arabinitol + 0.826397 prot_standard → H+_p+1 + D-xylulose + NADH in the cytoplasm. arabinitol dehydrogenase (reversible), no gene assigned.
- D-xylulose + ATP + 14.2129 prot_Q6C246 → H+_p+1 + ADP + D-xylulose 5-phosphate in the cytoplasm. xylulokinase, encoded by YALI0F10923g.
- ATP + erythrose + 0.826397 prot_standard → D-erythrose 4-phosphate + ADP in the cytoplasm. erythrose kinase (reversible), no gene assigned.
- D-erythrose 4-phosphate + ADP + 0.826397 prot_standard → ATP + erythrose in the cytoplasm. erythrose kinase, no gene assigned.
- oxygen + D-arabinono-1,4-lactone + 0.782828 prot_Q6CG88 → hydrogen peroxide + dehydro-D-arabinono-1,4-lactone in the cytoplasm. D-arabinono-1,4-lactone oxidase, encoded by YALI0A21263g.
- hydrogen peroxide + dehydro-D-arabinono-1,4-lactone + 3.23234 prot_Q6CG88 → oxygen + D-arabinono-1,4-lactone in the cytoplasm. D-arabinono-1,4-lactone oxidase (reversible), encoded by YALI0A21263g.
- NADP(+) + D-arabinose + 0.69924 prot_Q6CFG7 → H+_p+1 + NADPH + D-arabinono-1,4-lactone in the cytoplasm. D-arabinose 1-dehydrogenase (NADP), encoded by YALI0B07117g. Closed in the default model.
- NADP(+) + D-arabinose + 0.638656 prot_Q6CDR7 → H+_p+1 + NADPH + D-arabinono-1,4-lactone in the cytoplasm. D-arabinose 1-dehydrogenase (NADP), encoded by YALI0B21780g. Closed in the default model.
- NADP(+) + D-arabinose + 0.640072 prot_Q6CCI5 → H+_p+1 + NADPH + D-arabinono-1,4-lactone in the cytoplasm. D-arabinose 1-dehydrogenase (NADP), encoded by YALI0C09119g. Closed in the default model.
- NADP(+) + D-arabinose + 0.651488 prot_Q6CC16 → H+_p+1 + NADPH + D-arabinono-1,4-lactone in the cytoplasm. D-arabinose 1-dehydrogenase (NADP), encoded by YALI0C13508g. Closed in the default model.
- NADP(+) + D-arabinose + 0.639569 prot_Q6CAC3 → H+_p+1 + NADPH + D-arabinono-1,4-lactone in the cytoplasm. D-arabinose 1-dehydrogenase (NADP), encoded by YALI0D04092g. Closed in the default model.
- NADP(+) + D-arabinose + 0.638004 prot_Q6C5G1 → H+_p+1 + NADPH + D-arabinono-1,4-lactone in the cytoplasm. D-arabinose 1-dehydrogenase (NADP), encoded by YALI0E18348g. Closed in the default model.
- NADP(+) + D-arabinose + 0.677673 prot_Q6C2L0 → H+_p+1 + NADPH + D-arabinono-1,4-lactone in the cytoplasm. D-arabinose 1-dehydrogenase (NADP), encoded by YALI0F06974g. Closed in the default model.

Subsystem: Pentose and glucuronate interconversions